A KEGG organism pathway
Organism: Escherichia coli O83:H1 NRG 857C (AIEC) (Prokaryotes > Bacteria > Enterobacteria > Escherichia)
The steps and any description are KEGG's general ones. This genome's genes are matched to them by orthology.

Reactions:
  2,5-Dichloro-carboxymethylenebut-2-en-4-olide => 2,5-Dichloro-4-oxohex-2-enedioate. 2,5-Dichloro-carboxymethylenebut-2-en-4-olide + H2O <=> 2,5-Dichloro-4-oxohex-2-enedioate (R06835, EC 3.1.1.45). Catalysed by carboxymethylenebutenolidase: NRG857_19100.
  cis-2-Chloro-4-carboxymethylenebut-2-en-1,4-olide => 2-Chloromaleylacetate. cis-2-Chloro-4-carboxymethylenebut-2-en-1,4-olide + H2O <=> 2-Chloromaleylacetate (R05511, EC 3.1.1.45). Catalysed by carboxymethylenebutenolidase: NRG857_19100.
  trans-4-Carboxymethylenebut-2-en-4-olide => 2-Maleylacetate. trans-4-Carboxymethylenebut-2-en-4-olide + H2O <=> 2-Maleylacetate (R06838, EC 3.1.1.45). Catalysed by carboxymethylenebutenolidase: NRG857_19100.
  cis-4-Carboxymethylenebut-2-en-4-olide => 2-Maleylacetate. cis-4-Carboxymethylenebut-2-en-4-olide + H2O <=> 2-Maleylacetate (R03893, EC 3.1.1.45). Catalysed by carboxymethylenebutenolidase: NRG857_19100.
  Protoanemonin => cis-Acetylacrylate. Protoanemonin + H2O <=> cis-Acetylacrylate (R05510, EC 3.1.1.45). Catalysed by carboxymethylenebutenolidase: NRG857_19100.
  2,3,5-Trichlorodienelactone => 2,3,5-Trichloromaleylacetate. 2,3,5-Trichlorodienelactone + H2O <=> 2,3,5-Trichloromaleylacetate (R09136, EC 3.1.1.45). Catalysed by carboxymethylenebutenolidase: NRG857_19100.

Name of this pathway: Chlorocyclohexane and chlorobenzene degradation - Escherichia coli O83:H1 NRG 857C (AIEC)
KEGG pathway eln00361
Class: Metabolism > Xenobiotics biodegradation and metabolism
